One subsystem of AGORA2 Helicobacter pylori Hp P 30, a genome-scale metabolic model of Helicobacter pylori Hp P 30, version 2.01: 11 reactions and 6 genes.
Reactions are grouped by the subsystem they have in other AGORA2 strains.

reaction | equation | compartment | EC | gene rule | PMID
adenylsuccinate lyase | N6-(1,2-Dicarboxyethyl)-AMP <=> AMP + Fumarate | cytoplasm | 4.3.2.2 | WP_000893919.1 or AYS07_RS02245 or AYS07_RS02245 or WP_000893919.1 | -
adenylosuccinate lyase | (S)-2-[5-Amino-1-(5-phospho-D-ribosyl)imidazole-4-carboxamido]succinate <=> 5-Amino-1-(5-Phospho-D-ribosyl)imidazole-4-carboxamide + Fumarate | cytoplasm | 4.3.2.2 | AYS07_RS02245 or WP_000893919.1 or AYS07_RS02245 or WP_000893919.1 | -
Phosphoribosylaminoimidazolecarboxamide Formyltransferase | 10-Formyltetrahydrofolate + 5-Amino-1-(5-Phospho-D-ribosyl)imidazole-4-carboxamide <=> 5-Formamido-1-(5-phospho-D-ribosyl)imidazole-4-carboxamide + 5,6,7,8-Tetrahydrofolate | cytoplasm | 2.1.2.3 | - | -
IMP Cyclohydrolase | H2O + IMP <=> 5-Formamido-1-(5-phospho-D-ribosyl)imidazole-4-carboxamide | cytoplasm | 2.1.2.3, 3.5.4.10 | - | -
Glutamine Phosphoribosyldiphosphate Amidotransferase | L-glutamine + H2O + 5-Phospho-alpha-D-ribose 1-diphosphate => L-glutamate + Diphosphate + 5-Phospho-beta-D-ribosylamine | cytoplasm | 2.4.2.14 | WP_000658968.1 or AYS07_RS03130 | -
phosphoribosylglycinamide synthetase | ATP + Glycine + 5-Phospho-beta-D-ribosylamine => ADP + N1-(5-Phospho-D-ribosyl)glycinamide + H+ + phosphate | cytoplasm | 6.3.4.13 | 992087.3.582.peg | -
phosphoribosylglycinamide formyltransferase, irreversible | 10-Formyltetrahydrofolate + N1-(5-Phospho-D-ribosyl)glycinamide => N2-Formyl-N1-(5-phospho-D-ribosyl)glycinamide + H+ + 5,6,7,8-Tetrahydrofolate | cytoplasm | 2.1.2.2 | - | -
Phosphoribosylformylglycinamidine Synthase | ATP + N2-Formyl-N1-(5-phospho-D-ribosyl)glycinamide + L-glutamine + H2O => ADP + 2-(Formamido)-N1-(5-phospho-D-ribosyl)acetamidine + L-glutamate + H+ + phosphate | cytoplasm | 6.3.5.3 | - | -
phosphoribosylaminoimidazole synthase | ATP + 2-(Formamido)-N1-(5-phospho-D-ribosyl)acetamidine => ADP + 5-amino-1-(5-phospho-D-ribosyl)imidazole + 2 H+ + phosphate | cytoplasm | 6.3.3.1 | 992087.3.468_11.peg | -
Phosphoribosylaminoimidazole carboxylase | 5-amino-1-(5-phospho-D-ribosyl)imidazole + ATP + Bicarbonate => 5-amino-1-(5-phospho-D-ribosyl)imidazole-4-carboxylate + ADP + H+ + phosphate | cytoplasm | 4.1.1.21 | - | -
phosphoribosylaminoimidazolesuccinocarboxamide synthase | 5-amino-1-(5-phospho-D-ribosyl)imidazole-4-carboxylate + L-aspartate + ATP => (S)-2-[5-Amino-1-(5-phospho-D-ribosyl)imidazole-4-carboxamido]succinate + ADP + H+ + phosphate | cytoplasm | 6.3.2.6 | - | -

Genes: WP_000893919.1, AYS07_RS02245, WP_000658968.1, AYS07_RS03130, 992087.3.582.peg, 992087.3.468_11.peg

Subsystem: Purine synthesis